Path2Models BMID000000141655: Polyketide sugar unit biosynthesis
Organism: Desulforudis audaxviator (strain MP104C)
4 reactions and 4 genes.
The model assigns no subsystems; reactions are grouped by the KEGG pathway of their KEGG reaction, so a group may be only a fragment of its pathway. Arrows are two-way because the pipeline did not curate directions.

- H(+) + dTDP-4-dehydro-6-deoxy-L-mannose(2-) + NADPH ⇌ NADP(+) + dTDP-6-deoxy-beta-L-mannose in the intracellular. dTDP-6-deoxy-L-talose:NADP+ 4-oxidoreductase (EC 1.1.1.133, 1.1.1.134), encoded by Daud_1686.
- dTDP-4-dehydro-6-deoxy-L-mannose(2-) ⇌ dTDP-4-dehydro-6-deoxy-alpha-D-glucose in the intracellular. dTDP-4-dehydro-6-deoxy-D-glucose 3,5-epimerase (EC 5.1.3.13), encoded by Daud_1688.
- H2O + dTDP-4-dehydro-6-deoxy-alpha-D-glucose ⇌ dTDP-alpha-D-glucose in the intracellular. dTDPglucose 4,6-hydro-lyase (EC 4.2.1.46), encoded by Daud_1685.
- H(+) + diphosphate(3-) + dTDP-alpha-D-glucose ⇌ H(+) + dTTP(3-) + alpha-D-glucose 1-phosphate(2-) in the intracellular. dTTP:alpha-D-glucose-1-phosphate thymidylyltransferase (EC 2.7.7.24, 2.7.7.33), encoded by Daud_1687.